Integrated stress response (ISR) signaling pathway - Rhodococcus sp. ZPP
KEGG pathway rhzp04156
Organism: Rhodococcus sp. ZPP (Prokaryotes > Bacteria > Actinomycetota > Rhodococcus)
The steps and any description are KEGG's general ones. This genome's genes are matched to them by orthology.
Only part of this genome's gene assignments is listed here.
Class: Cellular Processes > Cell growth and death

[Genes]
* dnaK (HYG77_14455): molecular chaperone DnaK [K04043]
* dnaK (HYG77_22760): molecular chaperone DnaK [K04043]
* groL (HYG77_08435): chaperonin GroEL [K04077; EC 5.6.1.7]
* groL (HYG77_11450): chaperonin GroEL [K04077; EC 5.6.1.7]
* groL (HYG77_27295): chaperonin GroEL [K04077; EC 5.6.1.7]
* groL (HYG77_36200): chaperonin GroEL [K04077; EC 5.6.1.7]
* groL (HYG77_37070): chaperonin GroEL [K04077; EC 5.6.1.7]
